AGORA2 Prevotella buccae ATCC 33574, a genome-scale metabolic model of Prevotella buccae ATCC 33574: subsystems with one or two reactions
Reactions are grouped by the subsystem they have in other AGORA2 strains.

Ascorbate and aldarate metabolism
1. 2-Dehydro-3-deoxy-L-arabinonate hydro-lyase, EC 4.2.1.43
   2-Dehydro-3-deoxy-L-pentonate → 2,5-Dioxopentanoate + H2O  (cytoplasm)
   Genes: g.3531.peg.1174
2. galactarate dehydratase, EC 4.2.1.42
   D-Galactarate → 5-Dehydro-4-deoxy-D-glucarate + H2O  (cytoplasm)
   Genes: g.3531.peg.1871 or g.3531.peg.1815

Aminobenzoate degradation
1. 4 hydroxybenzoate carboxy lyase phenol forming
   4-hydroxybenzoate + H+ ⇌ CO2 + Phenol  (cytoplasm)
   Genes: g.3531.peg.2592
2. 4-Nitrophenyl phosphate phosphohydrolase, EC 3.1.3.1, 3.1.3.2, 3.1.3.41
   4-nitrophenyl phosphate(2-) + H2O → H+ + phosphate + 4-Hydroxynitrobenzene, p-Nitrophenol  (cytoplasm)
   Genes: g.3531.peg.586

Methane metabolism
1. 6-phospho-3-hexuloisomerase, EC 5.3.1.27
   D-arabino-6-Phospho-hex-3-ulose ⇌ D-Fructose 6-phosphate  (cytoplasm)
   Genes: g.3531.peg.1071

Beta-alanine metabolism
1. Aminobutyraldehyde Dehydrogenase, EC 1.2.1.-, 1.2.1.19, 1.2.1.3
   4-Aminobutanal + H2O + NAD+ → 4-Aminobutanoate + 2 H+ + NADH  (cytoplasm)
   Genes: g.3531.peg.2296
2. Aspartate 1-Decarboxylase, EC 4.1.1.11, 4.1.1.15
   L-aspartate + H+ → beta-alanine + CO2  (cytoplasm)
   Genes: 873513.3.2022.peg

Glutathione metabolism
1. Alanyl Aminopeptidase (Cys-Gly), EC 3.4.11.1, 3.4.11.2, 3.4.11.23, 3.4.13.-, 3.4.13.18
   L-cysteinylglycine + H2O → L-cysteine + Glycine  (cytoplasm)
   Genes: g.3531.peg.741 or g.3531.peg.5 or g.3531.peg.2300 or g.3531.peg.445
2. glutathione disulfide reductase, EC 1.8.1.7
   2 Reduced glutathione + NADP+ ⇌ Oxidized glutathione + H+ + NADPH  (cytoplasm)

Biotin metabolism
1. Biotinidase (Biotin), EC 3.5.1.12
   Biocytin + H2O → Biotin + L-lysine  (cytoplasm)
   Genes: g.3531.peg.1494

Butanoate metabolism
1. Butyrate kinase, reversible, EC 2.7.2.7
   ATP + Butyrate ⇌ ADP + Butanoyl phosphate  (cytoplasm)
   Genes: g.3531.peg.2096
2. Phosphate butyryltransferase (EC 2.3.1.19)
   Butanoyl-CoA + phosphate ⇌ Butanoyl phosphate + CoA  (cytoplasm)
   Genes: g.3531.peg.2164

Benzoate degradation
1. 4-carboxymuconolactone decarboxylase, EC 4.1.1.44
   2-Carboxy-2,5-dihydro-5-oxofuran-2-acetate + H+ → 5-Oxo-4,5-dihydrofuran-2-acetate + CO2  (cytoplasm)
   Genes: g.3531.peg.2058

Nucleotide sugar metabolism
1. Glucose-1-Phosphate Thymidylyltransferase, EC 2.7.7.24
   dTTP + D-Glucose 1-phosphate + H+ → dTDP-glucose(2-) + Diphosphate  (cytoplasm)
   Genes: g.3531.peg.1176 or g.3531.peg.433
2. DTDPglucose 4, 6-Dehydratase, EC 4.2.1.46
   dTDP-glucose(2-) → dTDP-4-dehydro-6-deoxy-alpha-D-glucose(2-) + H2O  (cytoplasm)
   Genes: g.3531.peg.1871 or g.3531.peg.1815

Heparan sulfate degradation
1. B-galactosidase (Lactulose)
   H2O + Lactulose → D-Fructose + D-Galactose  (cytoplasm)
   Genes: 873513.3.414_12.peg

tRNA Charging
1. Glutamyl-tRNA synthetase, EC 6.1.1.17
   ATP + L-glutamate + tRNA (Glu) → AMP + L-Glutamyl-tRNA(Glu) + Diphosphate  (cytoplasm)
   Genes: g.3531.peg.1310

Tetrahydrobiopterin metabolism
1. GTP Cyclohydrolase I, EC 3.5.4.16
   GTP + H2O → 7,8-dihydroneopterin 3-triphosphate(4-) + Formate + H+  (cytoplasm)
   Genes: 873513.3.521_1.peg

Miscellaneous
1. Carboxylic Acid Dissociation, EC 4.2.1.1
   CO2 + H2O ⇌ H+ + Bicarbonate  (cytoplasm)

Squalene and cholesterol synthesis
1. Mevalonate Kinase (ATP) Cytosol
   ATP + (R)-mevalonate → (R)-5-phosphonatomevalonate(3-) + ADP + H+  (cytoplasm)
   Genes: g.3531.peg.2662 or g.3531.peg.1458

Inositol phosphate metabolism
1. Myo-inositol-1-phosphate isomerase, EC 5.5.1.4
   1D-myo-inositol 1-phosphate(2-) ⇌ D-Glucose 6-phosphate  (cytoplasm)
   Genes: g.3531.peg.688

O-glycan degradation
1. Sialidase, Cytosol (Neu2)
   GT1b + H2O → N-acetylneuraminate + GD1b  (cytoplasm)
   Genes: g.3531.peg.1766 or g.3531.peg.1540 or g.3531.peg.4 or g.3531.peg.768 or g.3531.peg.1358 or g.3531.peg.1992

Others
1. NADPH protein-disulfide oxidoreductase
   NADP+ + Protein dithiol ⇌ H+ + NADPH + Protein disulfide  (cytoplasm)
   Genes: g.3531.peg.329
2. Peptide-methionine thioredoxin-disulfide S-oxidoreductase
   H2O + Peptide-L-methionine + Oxidized thioredoxin ⇌ Peptide-L-methionine (R)-S-oxide + Reduced thioredoxin  (cytoplasm)
   Genes: g.3531.peg.1680

Lipoate metabolism
1. RE1944, EC 2.3.1.65
   ATP + Lipoate ⇌ lipoyl-AMP(1-) + Diphosphate  (cytoplasm)
   Genes: g.3531.peg.1117

Carbon fixation in photosynthetic organisms
1. Sedoheptulose 1,7-bisphosphate 1-phosphohydrolase
   H2O + Sedoheptulose 1,7-bisphosphate → phosphate + Sedoheptulose 7-phosphate  (cytoplasm)
   Genes: g.3531.peg.635

ROS detoxification
1. Superoxide Dismutase, EC 1.15.1.1
   2 H+ + 2 superoxide → Hydrogen peroxide + O2  (cytoplasm)
   Genes: g.3531.peg.704
2. hydrogen peroxide reductase (thioredoxin), EC 1.11.1.7
   Hydrogen peroxide + Reduced thioredoxin → 2 H2O + Oxidized thioredoxin  (cytoplasm)
   Genes: g.3531.peg.876 or g.3531.peg.1020 or g.3531.peg.2214

Zeatin biosynthesis
1. Thiazole tautomerase (TenI)
   2-[(2R,5Z)-2-Carboxy-4-methylthiazol-5(2H)-ylidene]ethyl phosphate ⇌ 4-Methyl-5-[2-(phosphonooxy)ethyl]-1,3-thiazole-2-carboxylate  (cytoplasm)
   Genes: 873513.3.1204_3.peg

Sulfur metabolism
1. Thioredoxin reductase (EC 1.8.1.9)
   H+ + NADPH + Oxidized thioredoxin ⇌ NADP+ + Reduced thioredoxin  (cytoplasm)
   Genes: g.3531.peg.2286